Organism: Bos taurus
Category: Metabolite Pathway / Metabolic
Propagated by homology from SMP0022834

Reactions among these elements:
1. Dihydroxyacetone phosphate + NADH => Glycerol 3-phosphate + NAD; catalysed by Glycerol-3-phosphate dehydrogenase [NAD(+)], cytoplasmic (GPD1)
2. Gondoyl-CoA + Glycerol 3-phosphate => Coenzyme A + LysoPA(20:1(11Z)/0:0); catalysed by Glycerol-3-phosphate acyltransferase (GNPAT)
3. LysoPA(20:1(11Z)/0:0) + γ-Linolenoyl-CoA => Coenzyme A + PA(20:1(11Z)/18:3(6Z,9Z,12Z)); catalysed by 1-Acyl-sn-glycerol-3-phosphate acyltransferase
4. PA(20:1(11Z)/18:3(6Z,9Z,12Z)) + Water => DG(20:1(11Z)/18:3(6Z,9Z,12Z)/0:0) + Phosphate; catalysed by Phosphatidate phosphatase
5. DG(20:1(11Z)/18:3(6Z,9Z,12Z)/0:0) + Docosahexaenoyl-CoA => TG(20:1(11Z)/18:3(6Z,9Z,12Z)/22:6(4Z,7Z,10Z,13Z,16Z,19Z)) + Coenzyme A; catalysed by Diacylglycerol O-acyltransferase

Proteins:
Glycerol-3-phosphate dehydrogenase [NAD(+)], cytoplasmic (GPD1, Q5EA88); Glycerol-3-phosphate dehydrogenase [NAD(+)], cytoplasmic (GPD1, Q2HJE6); Glycerol-3-phosphate acyltransferase; 1-acyl-sn-glycerol-3-phosphate acyltransferase

Genes in the diagram:
GPAM, AGPAT1, LPIN1, DGAT1

Metabolites:
Coenzyme A; DG(20:1(11Z)/18:3(6Z,9Z,12Z)/0:0); Dihydroxyacetone phosphate; Docosahexaenoyl-CoA; Glycerol 3-phosphate; Gondoyl-CoA; Hydrogen Ion; LysoPA(20:1(11Z)/0:0); NAD; NADH; PA(20:1(11Z)/18:3(6Z,9Z,12Z)); Phosphate; TG(20:1(11Z)/18:3(6Z,9Z,12Z)/22:6(4Z,7Z,10Z,13Z,16Z,19Z)); Water; γ-Linolenoyl-CoA

Description:
A triglyceride (TG, triacylglycerol, TAG, or triacylglyceride) is an ester derived from glycerol and three fatty acids. Triglycerides are the main constituents of body fat in humans and other animals, as well as vegetable fat. They are also present in the blood to enable the bidirectional transference of adipose fat and blood glucose from the liver, and are a major component of human skin oils. (Wikipedia) De novo biosynthesis of triglycerides is also known as the phosphatidic acid pathway, and it is mainly associated with the liver and adipose tissue. All membrane-localized enzymes are coloured dark green in the image. First, dihydroxyacetone phosphate (or glycerone phosphate) from glycolysis is used by the cytosolic enzyme glycerol-3-phosphate dehydrogenase [NAD(+)] to synthesize sn-glycerol 3-phosphate. Second, the mitochondrial outer membrane enzyme glycerol-3-phosphate acyltransferase esterifies an acyl-group to the sn-1 position of sn-glycerol 3-phosphate to form 1-acyl-sn-glycerol 3-phosphate (lysophosphatidic acid or LPA). The next three steps are localized to the endoplasmic reticulum membrane. The enzyme 1-acyl-sn-glycerol-3-phosphate acyltransferase converts LPA into phosphatidic acid (1,2-diacyl-sn-glycerol 3-phosphate) by esterifying an acyl-group to the sn-2 position of the glycerol backbone. Next, magnesium-dependent phosphatidate phosphatase catalyzes the conversion of phosphatidic acid into diacylglycerol. Last, the enzyme diacylglycerol O-acyltransferase synthesizes triacylglycerol from diacylglycerol and a fatty acyl-CoA.

References:
PMID 16305752, PMID 16276094, PMID 11860120, PMID 19393038, PMID 11827942, PMID 12077321

Pathway: De Novo Triacylglycerol Biosynthesis TG(20:1(11Z)/18:3(6Z,9Z,12Z)/22:6(4Z,7Z,10Z,13Z,16Z,19Z)) (SMP0155485)